# Cyanoamino acid metabolism - Acinetobacter baumannii TYTH-1
KEGG pathway abh00460
Organism: Acinetobacter baumannii TYTH-1 (Prokaryotes > Bacteria > other Gammaproteobacteria > Acinetobacter)
Derived from the reference map by orthology, which does not show that the pathway is active here.
Class: Metabolism > Metabolism of other amino acids

Reactions:
- L-Asparagine => L-Aspartate. L-Asparagine + H2O <=> L-Aspartate + Ammonia (R00485, EC 3.5.1.1). Catalysed by L-asparaginase: M3Q_679.
- 3-Cyano-L-alanine => gamma-Glutamyl-beta-cyanoalanine. 3-Cyano-L-alanine + L-Glutamate <=> gamma-Glutamyl-beta-cyanoalanine + H2O (R03970, EC 2.3.2.2). Catalysed by gamma-glutamyltranspeptidase / glutathione hydrolase: M3Q_1106.
- 3-Aminopropiononitrile => gamma-Glutamyl-beta-aminopropiononitrile. 3-Aminopropiononitrile + L-Glutamate <=> gamma-Glutamyl-beta-aminopropiononitrile + H2O (R03971, EC 2.3.2.2). Catalysed by gamma-glutamyltranspeptidase / glutathione hydrolase: M3Q_1106.
- Glycine <=> L-Serine. 5,10-Methylenetetrahydrofolate + Glycine + H2O <=> Tetrahydrofolate + L-Serine (R00945, EC 2.1.2.1). Catalysed by glycine hydroxymethyltransferase: M3Q_2773.
